SRR9220675.asm1 (Gibbons-Lab/2021_microbiome_course_data): Pyruvate metabolism
Organism: an organism or community that the file does not name
11 reactions and 15 genes.
The model file names no subsystems; reactions are grouped by the subsystem or pathway that their identifiers have in BiGG, VMH, KEGG or MetaCyc, so a group may be only a fragment of its pathway.

- Acetate + ATP <=> Acetyl phosphate + ADP in the cytosol. Acetate kinase (EC 2.7.2.1, 2.7.2.15), encoded by k141_93_10 or k141_93_11.
- Acetyl-CoA + Phosphate <=> Acetyl phosphate + CoA in the cytosol. Phosphotransacetylase (EC 2.3.1.8), encoded by k141_93_9.
- Acetol cytosol + H+ + NADPH => (S)-Propane-1,2-diol + NADP+ in the cytosol. Aldose reductase (acetol), encoded by k141_18_9 or k141_68_59.
- L-Lactate <=> D-Lactate in the cytosol. Lactate racemase (EC 5.1.2.1), encoded by k141_67_22 or k141_93_41.
- ATP [cytosol] + H2O [cytosol] + Sodium [cytosol] => ADP [cytosol] + H+ [cytosol] + Sodium [extracellular space] + Phosphate [cytosol]. Sodium transport out via ABC system (EC 3.6.3.15, 3.6.3.7), encoded by k141_48_39.
- H2O + Methylglyoxal + NAD+ => 2 H+ + NADH + Pyruvate in the cytosol. PANO, encoded by k141_40_52.
- CoA + Pyruvate => Acetyl-CoA + Formate in the cytosol. Pyruvate formate lyase (EC 2.3.1.54), encoded by k141_43_49 or k141_43_55 or k141_43_56 or (k141_43_49 and k141_43_55) or (k141_43_49 and k141_43_56) or (k141_43_49 and k141_43_55 and k141_43_56).
- Acetaldehyde + CoA + NAD+ <=> Acetyl-CoA + H+ + NADH in the cytosol. Acetaldehyde dehydrogenase (acetylating) (EC 1.2.1.10), encoded by k141_68_59.
- CoA + Flavodoxin (oxidized) - obsolete + H+ + Pyruvate => Acetyl-CoA + CO2 + Flavodoxin (reduced) - obsolete in the cytosol. Pyruvate flavodoxin oxidoreductase (EC 1.2.7.-, 1.2.7.1), encoded by k141_54_26.
- Acetaldehyde + H+ + NADH <=> Ethanol + NAD+ in the cytosol. Alcohol dehydrogenase  reverse rxn  acetaldehyde   ethanol (EC 1.1.1.1, 1.1.1.71), encoded by k141_2_35.
- Ethanol + NAD+ <=> Acetaldehyde + H+ + NADH in the cytosol. Alcohol dehydrogenase (ethanol) (EC 1.1.1.1, 1.1.1.71), encoded by k141_2_35 or k141_40_53 or k141_68_59.

Genes: k141_68_59, k141_93_10, k141_93_11, k141_2_35, k141_40_53, k141_18_9, k141_67_22, k141_93_41, k141_48_39, k141_40_52, k141_43_49, k141_43_55, k141_43_56, k141_54_26, k141_93_9